AGORA2 Helicobacter pylori Hp A 4: Respiration
Organism: Helicobacter pylori Hp A 4
6 reactions and 6 genes.
Reactions are grouped by the subsystem they have in other AGORA2 strains.

1. ATP synthase (four protons for one ATP), periplasmatic
   ADP [cytoplasm] + 4 H+ [periplasm] + phosphate [cytoplasm] → ATP [cytoplasm] + H2O [cytoplasm] + 3 H+ [cytoplasm]

2. cytochrome-c oxidase (2 protons), EC 1.9.3.1
   2 Ferrocytochrome C + 2 H+ + 0.5 O2 → 2 Ferricytochrome c + H2O  (cytoplasm)
   Genes: DV56_RS03665 or DV56_RS0101845 or DV56_RS03660 or DV56_RS03655
   MetaNetX MNXR68605

3. Cytochrome oxidase, proton pump (Menaquinol), periplasmatic
   4 H+ [cytoplasm] + Menaquinol 8 [cytoplasm] + 0.5 O2 [cytoplasm] → H2O [cytoplasm] + 4 H+ [periplasm] + Menaquinone 8 [cytoplasm]

4. Fe2 NAD oxidoreductase
   2 Fe2+ + H+ + NAD+ ⇌ 2 Fe3+ + NADH  (cytoplasm)
   Genes: DV56_RS04165
   MetaNetX MNXR7459

5. flavin reductase (NAD), EC 1.5.1.36, 1.5.1.41
   H+ + NADH + Riboflavin → NAD+ + Reduced riboflavin  (cytoplasm)
   Genes: DV56_RS06140
   MetaNetX MNXR82867

6. NADH dehydrogenase (ubiquinone-8 & 3.5 protons), periplasmatic
   4.5 H+ [cytoplasm] + NADH [cytoplasm] + Ubiquinone-8 [cytoplasm] → 3.5 H+ [periplasm] + NAD+ [cytoplasm] + Ubiquinol-8 [cytoplasm]

Genes: DV56_RS03665, DV56_RS0101845, DV56_RS03660, DV56_RS03655, DV56_RS04165, DV56_RS06140